De Novo Triacylglycerol Biosynthesis TG(18:3(6Z,9Z,12Z)/22:6(4Z,7Z,10Z,13Z,16Z,19Z)/22:6(4Z,7Z,10Z,13Z,16Z,19Z)) (SMP0067065, PW068075)

Organism: Mus musculus
Category: Metabolite Pathway / Metabolic
Propagated by homology from SMP0024720

Description:
A triglyceride (TG, triacylglycerol, TAG, or triacylglyceride) is an ester derived from glycerol and three fatty acids. Triglycerides are the main constituents of body fat in humans and other animals, as well as vegetable fat. They are also present in the blood to enable the bidirectional transference of adipose fat and blood glucose from the liver, and are a major component of human skin oils (Wikipedia). De novo biosynthesis of triglycerides is also known as the phosphatidic acid pathway, and it is mainly associated with the liver and adipose tissue. All membrane-localized enzymes are coloured dark green in the image. First, dihydroxyacetone phosphate (or glycerone phosphate) from glycolysis is used by the cytosolic enzyme glycerol-3-phosphate dehydrogenase [NAD(+)] to synthesize sn-glycerol 3-phosphate. Second, the mitochondrial outer membrane enzyme glycerol-3-phosphate acyltransferase esterifies an acyl-group to the sn-1 position of sn-glycerol 3-phosphate to form 1-acyl-sn-glycerol 3-phosphate (lysophosphatidic acid or LPA). The next three steps are localized to the endoplasmic reticulum membrane. The enzyme 1-acyl-sn-glycerol-3-phosphate acyltransferase converts LPA into phosphatidic acid (1,2-diacyl-sn-glycerol 3-phosphate) by esterifying an acyl-group to the sn-2 position of the glycerol backbone. Next, magnesium-dependent phosphatidate phosphatase catalyzes the conversion of phosphatidic acid into diacylglycerol. Last, the enzyme diacylglycerol O-acyltransferase synthesizes triacylglycerol from diacylglycerol and a fatty acyl-CoA.

Reactions:
1. NADH + Dihydroxyacetone phosphate + Hydrogen Ion => NAD + Glycerol 3-phosphate; catalyst: Glycerol-3-phosphate dehydrogenase [NAD(+)], cytoplasmic (Gpd1)
2. gamma-Linolenoyl-CoA + Glycerol 3-phosphate => Coenzyme A + LPA(18:3(6Z,9Z,12Z)/0:0); catalyst: Glycerol-3-phosphate acyltransferase 1, mitochondrial (Gpam)
3. Transport: LPA(18:3(6Z,9Z,12Z)/0:0) [Mitochondrial Outer Membrane] => LPA(18:3(6Z,9Z,12Z)/0:0) [Endoplasmic Reticulum Membrane]
4. Docosahexaenoyl-CoA + LPA(18:3(6Z,9Z,12Z)/0:0) => Coenzyme A + PA(18:3(6Z,9Z,12Z)/22:6(4Z,7Z,10Z,13Z,16Z,19Z)); catalyst: 1-acyl-sn-glycerol-3-phosphate acyltransferase beta (Agpat2)
5. Water + PA(18:3(6Z,9Z,12Z)/22:6(4Z,7Z,10Z,13Z,16Z,19Z)) => DG(18:3(6Z,9Z,12Z)/22:6(4Z,7Z,10Z,13Z,16Z,19Z)/0:0) + Phosphate; catalyst: Phosphatidate phosphatase LPIN1 (Lpin1)
6. DG(18:3(6Z,9Z,12Z)/22:6(4Z,7Z,10Z,13Z,16Z,19Z)/0:0) + Docosahexaenoyl-CoA => Coenzyme A + TG(18:3(6Z,9Z,12Z)/22:6(4Z,7Z,10Z,13Z,16Z,19Z)/22:6(4Z,7Z,10Z,13Z,16Z,19Z)); catalyst: Diacylglycerol O-acyltransferase 1 (Dgat1)

Linked pathways:
Glycolysis via Dihydroxyacetone phosphate

Proteins:
Diacylglycerol O-acyltransferase 1 (Dgat1, Q9Z2A7); Glycerol-3-phosphate acyltransferase 1, mitochondrial (Gpam, Q61586); Phosphatidate phosphatase LPIN1 (Lpin1, Q91ZP3); 1-acyl-sn-glycerol-3-phosphate acyltransferase beta (Agpat2, Q8K3K7); Glycerol-3-phosphate dehydrogenase [NAD(+)], cytoplasmic (Gpd1, P13707)

Metabolites:
Coenzyme A; DG(18:3(6Z,9Z,12Z)/22:6(4Z,7Z,10Z,13Z,16Z,19Z)/0:0); Dihydroxyacetone phosphate; Docosahexaenoyl-CoA; Glycerol 3-phosphate; Hydrogen Ion; LPA(18:3(6Z,9Z,12Z)/0:0); NAD; NADH; PA(18:3(6Z,9Z,12Z)/22:6(4Z,7Z,10Z,13Z,16Z,19Z)); Phosphate; TG(18:3(6Z,9Z,12Z)/22:6(4Z,7Z,10Z,13Z,16Z,19Z)/22:6(4Z,7Z,10Z,13Z,16Z,19Z)); Water; gamma-Linolenoyl-CoA

References:
PMID 8944226, PMID 3027100, PMID 3755721, PMID 3015943, PMID 11792863, PMID 11138012, PMID 16141072